One subsystem of Path2Models BMID000000140337, a genome-scale metabolic model of Paracoccus denitrificans (strain Pd 1222): 37 reactions and 58 genes.
The model assigns no subsystems; reactions are grouped by the KEGG pathway of their KEGG reaction, so a group may be only a fragment of its pathway. Arrows are two-way because the pipeline did not curate directions.

1. succinyl-CoA:acetoacetate CoA-transferase, EC 2.8.3.5
   acetoacetate + succinyl-CoA(5-) <=> acetoacetyl-CoA(4-) + succinate(2-)  (intracellular)
   Genes: Pden_4683 or Pden_4684
   KEGG R00410

2. Acetyl-CoA:acetyl-CoA C-acetyltransferase, EC 2.3.1.16, 2.3.1.9
   CoA + acetoacetyl-CoA(4-) <=> 2 acetyl-CoA(4-)  (intracellular)
   Genes: Pden_2026 or Pden_2663 or Pden_2870 or Pden_2907 or Pden_4811 or Pden_4819 or Pden_5022
   KEGG R00238

3. (S)-3-hydroxy-3-methylglutaryl-CoA acetoacetate-lyase (acetyl-CoA-forming), EC 4.1.3.4
   acetoacetate + acetyl-CoA(4-) <=> (3S)-3-hydroxy-3-methylglutaryl-CoA(5-)  (intracellular)
   Genes: Pden_3641 or Pden_4878 or MetaCyc_GCVQ_3684_MONOMER
   KEGG R01360

4. (S)-3-Hydroxy-3-methylglutaryl-CoA hydro-lyase (trans-3-methylglutaconyl-CoA-forming), EC 4.2.1.18
   H2O + 3-methylglutaconyl-CoA <=> (3S)-3-hydroxy-3-methylglutaryl-CoA(5-)  (intracellular)
   Genes: Pden_3642
   KEGG R02085

5. acetyl-CoA:propanoyl-CoA 2-C-acetyltransferase, EC 2.3.1.16, 2.3.1.9
   CoA + 2-methylacetoacetyl-CoA(4-) <=> acetyl-CoA(4-) + propionyl-CoA(4-)  (intracellular)
   Genes: Pden_3226
   KEGG R00927

6. Propanoyl-CoA:carbon-dioxide ligase (ADP-forming), EC 6.4.1.3
   H(+) + (S)-methylmalonyl-CoA(5-) + ADP + phosphate <=> ATP + bicarbonate + propionyl-CoA(4-)  (intracellular)
   Genes: Pden_3684 or Pden_3688
   KEGG R01859

7. 3-Methylcrotonoyl-CoA:carbon-dioxide ligase (ADP-forming), EC 6.4.1.4
   H(+) + ADP + phosphate + 3-methylglutaconyl-CoA <=> ATP + 3-methylbut-2-enoyl-CoA + bicarbonate  (intracellular)
   Genes: Pden_3637
   KEGG R04138

8. 3-Hydroxyisopentyl-CoA hydro-lyase, EC 4.2.1.17
   H2O + 3-methylbut-2-enoyl-CoA <=> 3-hydroxyisovaleryl-CoA  (intracellular)
   Genes: Pden_2871
   KEGG R04137

9. 3-methylbutanoyl-CoA:(acceptor) 2,3-oxidoreductase, EC 1.3.8.4, 1.3.8.7, 1.3.99.10, 1.3.99.3
   H(+) + isovaleryl-CoA + FAD <=> H(+) + FADH2 + 3-methylbut-2-enoyl-CoA  (intracellular)
   Genes: Pden_3633 or Pden_5091
   KEGG R04095

10. (S)-Methylmalonate semialdehyde:NAD+ oxidoreductase (CoA-propanoylating), EC 1.2.1.27
   CoA + NAD(+) + (S)-methylmalonate semialdehyde <=> NADH(2-) + CO(2) + propionyl-CoA(4-)  (intracellular)
   Genes: Pden_4479
   KEGG R00935

11. R07603, EC 1.2.4.4
   2 H(+) + (S)-3-methyl-2-oxovalerate + Thiamine diphosphate <=> CO(2) + 2-Methyl-1-hydroxybutyl-TPP  (intracellular)
   Genes: Pden_1604 or Pden_4757 or Pden_4758 or Pden_0551 or Pden_0611 or Pden_4759 or Pden_4760
   KEGG R07603

12. R07604, EC 1.2.4.4
   H(+) + [Dihydrolipoyllysine-residue (2-methylpropanoyl)transferase] S-(2-methylbutanoyl)dihydrolipoyllysine + Thiamine diphosphate <=> 2-Methyl-1-hydroxybutyl-TPP + Enzyme N6-(lipoyl)lysine  (intracellular)
   Genes: Pden_1604 or Pden_4757 or Pden_4758 or Pden_0551 or Pden_0611 or Pden_4759 or Pden_4760
   KEGG R07604

13. enzyme N6-(dihydrolipoyl)lysine:NAD+ oxidoreductase, EC 1.8.1.4
   H(+) + NADH(2-) + Enzyme N6-(lipoyl)lysine <=> dihydrolipoylprotein + NAD(+)  (intracellular)
   Genes: Pden_0551 or Pden_0611 or Pden_4760 or Pden_0554 or Pden_0555 or Pden_1603 or Pden_1604 or Pden_4757 or Pden_4758 or Pden_4759 or Pden_3890 or Pden_3891 or Pden_3892 or Pden_4983 or Pden_4984 or Pden_4985
   KEGG R07618

14. (S)-2-methylbutanoyl-CoA:enzyme N6-(dihydrolipoyl)lysine S-(2-methylbutanoyl)transferase, EC 2.3.1.168
   dihydrolipoylprotein + 2-methylbutanoyl-CoA <=> CoA + [Dihydrolipoyllysine-residue (2-methylpropanoyl)transferase] S-(2-methylbutanoyl)dihydrolipoyllysine  (intracellular)
   Genes: Pden_4759 or Pden_0551 or Pden_0611 or Pden_1604 or Pden_4757 or Pden_4758 or Pden_4760
   KEGG R03174

15. 2-methylpropanoyl-CoA:enzyme N6-(dihydrolipoyl)lysine S-(2-methylpropanoyl)transferase, EC 2.3.1.168
   dihydrolipoylprotein + isobutyryl-CoA <=> CoA + [Dihydrolipoyllysine-residue (2-methylpropanoyl)transferase] S-(2-methylpropanoyl)dihydrolipoyllysine  (intracellular)
   Genes: Pden_4759
   KEGG R02662

16. R07600, EC 1.2.4.4
   H(+) + [Dihydrolipoyllysine-residue (2-methylpropanoyl)transferase] S-(2-methylpropanoyl)dihydrolipoyllysine + Thiamine diphosphate <=> 2-Methyl-1-hydroxypropyl-TPP + Enzyme N6-(lipoyl)lysine  (intracellular)
   Genes: Pden_1604 or Pden_4757 or Pden_4758
   KEGG R07600

17. R07599, EC 1.2.4.4
   2 H(+) + 3-methyl-2-oxobutanoate + Thiamine diphosphate <=> CO(2) + 2-Methyl-1-hydroxypropyl-TPP  (intracellular)
   Genes: Pden_1604 or Pden_4757 or Pden_4758
   KEGG R07599

18. R07601, EC 1.2.4.4
   2 H(+) + 4-methyl-2-oxopentanoate + Thiamine diphosphate <=> CO(2) + 3-Methyl-1-hydroxybutyl-TPP  (intracellular)
   Genes: Pden_1604 or Pden_4757 or Pden_4758
   KEGG R07601

19. R07602, EC 1.2.4.4
   H(+) + [Dihydrolipoyllysine-residue (2-methylpropanoyl)transferase] S-(3-methylbutanoyl)dihydrolipoyllysine + Thiamine diphosphate <=> 3-Methyl-1-hydroxybutyl-TPP + Enzyme N6-(lipoyl)lysine  (intracellular)
   Genes: Pden_1604 or Pden_4757 or Pden_4758
   KEGG R07602

20. 3-methylbutanoyl-CoA:enzyme N6-(dihydrolipoyl)lysine S-(3-methylbutanoyl)transferase, EC 2.3.1.168
   dihydrolipoylprotein + isovaleryl-CoA <=> CoA + [Dihydrolipoyllysine-residue (2-methylpropanoyl)transferase] S-(3-methylbutanoyl)dihydrolipoyllysine  (intracellular)
   Genes: Pden_4759
   KEGG R04097

21. (3R)-beta-leucine:NAD+ oxidoreductase(deaminating), EC 1.4.1.9
   H2O + (3R)-beta-leucine zwitterion + NAD(+) <=> H(+) + NADH(2-) + NH4(+) + 3-oxo-4-methylpentanoate  (intracellular)
   Genes: Pden_4625
   KEGG R03960

22. L-leucine:NAD+ oxidoreductase (deaminating), EC 1.4.1.9
   H(+) + NADH(2-) + NH4(+) + 4-methyl-2-oxopentanoate <=> L-leucine zwitterion + H2O + NAD(+)  (intracellular)
   Genes: Pden_4625 or Pden_1464 or Pden_2602
   KEGG R01088

23. L-Leucine:2-oxoglutarate aminotransferase, EC 2.6.1.42, 2.6.1.6, 2.6.1.67
   4-methyl-2-oxopentanoate + L-glutamate <=> L-leucine zwitterion + 2-oxoglutarate  (intracellular)
   Genes: Pden_1464 or Pden_2602 or Pden_4625 or MetaCyc_GCVQ_2643_MONOMER
   KEGG R01090

24. L-Valine:2-oxoglutarate aminotransferase, EC 2.6.1.42, 2.6.1.6
   3-methyl-2-oxobutanoate + L-glutamate <=> L-valine zwitterion + 2-oxoglutarate  (intracellular)
   Genes: Pden_1464 or Pden_2602 or Pden_4625 or MetaCyc_GCVQ_2643_MONOMER
   KEGG R01214

25. L-Isoleucine:2-oxoglutarate aminotransferase, EC 2.6.1.42, 2.6.1.67
   2-oxoglutarate + L-isoleucine zwitterion <=> (S)-3-methyl-2-oxovalerate + L-glutamate  (intracellular)
   Genes: Pden_1464 or Pden_2602 or Pden_4625 or MetaCyc_GCVQ_2643_MONOMER
   KEGG R02199

26. L-Isoleucine:oxygen oxidoreductase (deaminating), EC 1.4.3.2
   H2O + L-isoleucine zwitterion + dioxygen <=> NH4(+) + hydrogen peroxide + (S)-3-methyl-2-oxovalerate  (intracellular)
   Genes: Pden_1464 or Pden_2602
   KEGG R02197

27. L-Valine:NAD+ oxidoreductase(deaminating), EC 1.4.1.23, 1.4.1.9
   H(+) + NADH(2-) + NH4(+) + 3-methyl-2-oxobutanoate <=> L-valine zwitterion + H2O + NAD(+)  (intracellular)
   Genes: Pden_4625 or Pden_1464 or Pden_2602
   KEGG R01434

28. 3-Hydroxy-2-methylpropanoate:NAD+ oxidoreductase, EC 1.1.1.31, 1.1.1.35
   3-hydroxy-2-isobutyrate + NAD(+) <=> H(+) + NADH(2-) + (S)-methylmalonate semialdehyde  (intracellular)
   Genes: Pden_2871 or Pden_3216 or Pden_3256 or Pden_4003 or Pden_4482 or MetaCyc_GCVQ_4525_MONOMER or MetaCyc_GCVQ_3261_MONOMER or MetaCyc_GCVQ_3301_MONOMER or MetaCyc_GCVQ_4046_MONOMER
   KEGG R05066

29. (S)-Methylmalonate semialdehyde:NAD+ oxidoreductase, EC 1.2.1.3
   H2O + NAD(+) + (S)-methylmalonate semialdehyde <=> 2 H(+) + NADH(2-) + methylmalonate(2-)  (intracellular)
   Genes: Pden_1051 or Pden_1054 or Pden_1254 or Pden_2366 or Pden_2755 or Pden_3898 or Pden_4971
   KEGG R03869

30. (2S,3S)-3-hydroxy-2-methylbutanoyl-CoA:NAD+ oxidoreductase, EC 1.1.1.178, 1.1.1.35
   H(+) + NADH(2-) + 2-methylacetoacetyl-CoA(4-) <=> (2S,3S)-3-hydroxy-2-methylbutanoyl-CoA(4-) + NAD(+)  (intracellular)
   Genes: Pden_2871
   KEGG R04203

31. (2S,3S)-3-Hydroxy-2-methylbutanoyl-CoA hydro-liase, EC 4.2.1.17
   H2O + 2-methylbut-2-enoyl-CoA <=> (2S,3S)-3-hydroxy-2-methylbutanoyl-CoA(4-)  (intracellular)
   Genes: Pden_2871
   KEGG R04204

32. L-3-amino-isobutanoate:2-oxoglutarate aminotransferase, EC 2.6.1.22
   2-oxoglutarate + (S)-3-aminoisobutyric acid zwitterion <=> L-glutamate + (S)-methylmalonate semialdehyde  (intracellular)
   KEGG R04188

33. (R)-Methylmalonyl-CoA CoA-carbonylmutase, EC 5.4.99.2
   succinyl-CoA(5-) <=> (R)-methylmalonyl-CoA(5-)  (intracellular)
   Genes: Pden_3681
   KEGG R00833

34. Methylmalonyl-CoA epimerase, EC 5.1.99.1
   (R)-methylmalonyl-CoA(5-) <=> (S)-methylmalonyl-CoA(5-)  (intracellular)
   Genes: Pden_2178
   KEGG R02765

35. (S)-3-Hydroxyisobutyryl-CoA hydro-lyase, EC 4.2.1.17
   H2O + methacrylyl-CoA <=> (S)-3-hydroxyisobutyryl-CoA  (intracellular)
   Genes: Pden_2871
   KEGG R04224

36. 2-methylpropanoyl-CoA:(acceptor) 2,3-oxidoreductase, EC 1.3.8.1, 1.3.8.7, 1.3.99.-, 1.3.99.12
   AH2 + methacrylyl-CoA <=> isobutyryl-CoA + an oxidized electron acceptor  (intracellular)
   Genes: Pden_5091
   KEGG R02661

37. (S)-2-methylbutanoyl-CoA:acceptor 2,3-oxidoreductase, EC 1.3.8.1, 1.3.8.7, 1.3.99.12, 1.3.99.2, 1.3.99.3
   AH2 + 2-methylbut-2-enoyl-CoA <=> 2-methylbutanoyl-CoA + an oxidized electron acceptor  (intracellular)
   Genes: Pden_5091
   KEGG R03172

Genes: Pden_0551, Pden_0611, Pden_4760, Pden_0554, Pden_0555, Pden_1603, Pden_1604, Pden_4757, Pden_4758, Pden_4759, Pden_3890, Pden_3891, Pden_3892, Pden_4983, Pden_4984, Pden_4985, Pden_2026, Pden_2663, Pden_2870, Pden_2907, Pden_4811, Pden_4819, Pden_5022, Pden_3641, Pden_4878, MetaCyc_GCVQ_3684_MONOMER, Pden_4683, Pden_4684, Pden_4625, Pden_3642, Pden_3637, Pden_2871, Pden_3633, Pden_5091, Pden_1464, Pden_2602, MetaCyc_GCVQ_2643_MONOMER, Pden_3226, Pden_3216, Pden_3256, Pden_4003, Pden_4482, MetaCyc_GCVQ_4525_MONOMER, MetaCyc_GCVQ_3261_MONOMER, MetaCyc_GCVQ_3301_MONOMER, MetaCyc_GCVQ_4046_MONOMER, Pden_3681, Pden_2178, Pden_3684, Pden_3688, Pden_1051, Pden_1054, Pden_1254, Pden_2366, Pden_2755, Pden_3898, Pden_4971, Pden_4479

Subsystem: Valine, leucine and isoleucine degradation